# Cardiolipin Biosynthesis CL(a-13:0/a-15:0/19:0/21:0) (SMP0359510)

Organism: Homo sapiens
Category: Metabolite Pathway / Metabolic

## Description
Cardiolipin (CL) is an important component of the inner mitochondrial membrane where it constitutes about 20% of the total lipid composition. It is essential for the optimal function of numerous enzymes that are involved in mitochondrial energy metabolism (Wikipedia). Cardiolipin biosynthesis occurs mainly in the mitochondria, but there also exists an alternative synthesis route for CDP-diacylglycerol that takes place in the endoplasmic reticulum. This second route may supplement this pathway. All membrane-localized enzymes are coloured dark green in the image. First, dihydroxyacetone phosphate (or glycerone phosphate) from glycolysis is used by the cytosolic enzyme glycerol-3-phosphate dehydrogenase [NAD(+)] to synthesize sn-glycerol 3-phosphate. Second, the mitochondrial outer membrane enzyme glycerol-3-phosphate acyltransferase esterifies an acyl-group to the sn-1 position of sn-glycerol 3-phosphate to form 1-acyl-sn-glycerol 3-phosphate (lysophosphatidic acid or LPA). Third, the enzyme 1-acyl-sn-glycerol-3-phosphate acyltransferase converts LPA into phosphatidic acid (PA or 1,2-diacyl-sn-glycerol 3-phosphate) by esterifying an acyl-group to the sn-2 position of the glycerol backbone. PA is then transferred to the inner mitochondrial membrane to continue cardiolipin synthesis. Fourth, magnesium-dependent phosphatidate cytidylyltransferase catalyzes the conversion of PA into CDP-diacylglycerol. Fifth, CDP-diacylglycerol--glycerol-3-phosphate 3-phosphatidyltransferase synthesizes phosphatidylglycerophosphate (PGP). Sixth, phosphatidylglycerophosphatase and protein-tyrosine phosphatase dephosphorylates PGP to form phosphatidylglycerol (PG). Last, cardiolipin synthase catalyzes the synthesis of cardiolipin by transferring a phosphatidyl group from a second CDP-diacylglycerol to PG. It requires a divalent metal cation cofactor.

## Reactions among these elements
1. Dihydroxyacetone phosphate + NADH => Glycerol 3-phosphate + NAD; catalysed by Glycerol-3-phosphate dehydrogenase [NAD(+)], cytoplasmic (GPD1)
2. Anteisotridecanoyl-CoA + Glycerol 3-phosphate => Coenzyme A + LysoPA(a-13:0/0:0); catalysed by Glycerol-3-phosphate acyltransferase (GPAM)
3. LysoPA(a-13:0/0:0) + Anteisopentadecanoyl-CoA => PA(a-13:0/a-15:0) + Coenzyme A; catalysed by 1-Acyl-sn-glycerol-3-phosphate acyltransferase epsilon (AGPAT5)
4. Cytidine triphosphate + PA(a-13:0/a-15:0) => Pyrophosphate + CDP-DG(a-13:0/a-15:0); catalysed by Phosphatidate cytidylyltransferase 2 (CDS2)
5. CDP-DG(a-13:0/a-15:0) + Glycerol 3-phosphate => PGP(a-13:0/a-15:0) + Cytidine monophosphate; catalysed by CDP-diacylglycerol--glycerol-3-phosphate 3-phosphatidyltransferase, mitochondrial (PGS1)

## Proteins
Glycerol-3-phosphate dehydrogenase [NAD(+)], cytoplasmic (GPD1, P21695); 1-Acyl-sn-glycerol-3-phosphate acyltransferase epsilon (AGPAT5, Q9NUQ2); Phosphatidate cytidylyltransferase 2 (CDS2, O95674); CDP-diacylglycerol--glycerol-3-phosphate 3-phosphatidyltransferase, mitochondrial (PGS1, Q32NB8); Phosphatidylglycerophosphatase and protein-tyrosine phosphatase 1 (PTPMT1, Q8WUK0); Cardiolipin synthase (CRLS1, Q9UJA2); Glycerol-3-phosphate acyltransferase

## Genes in the diagram
GPAM

## Metabolites
Anteisopentadecanoyl-CoA; Anteisotridecanoyl-CoA; CDP-DG(a-13:0/a-15:0); Coenzyme A; Cytidine monophosphate; Cytidine triphosphate; Dihydroxyacetone phosphate; Glycerol 3-phosphate; Hydrogen Ion; LysoPA(a-13:0/0:0); NAD; NADH; PA(a-13:0/a-15:0); PG(16:0/16:0); PGP(a-13:0/a-15:0); Phosphate; Pyrophosphate; Water

## References
PMID 16678169, PMID 21173190, PMID 22409430, PMID 18238778, PMID 24549054, PMID 7772607, PMID 14702039, PMID 17974005